One subsystem of RAW264_7_v2 (chebaleksandr/MACROPHAGE_BI_2018), a genome-scale metabolic model of Mus musculus: 477 reactions and 190 genes (part 3 of 3).

- Hydrogen peroxide [cytoplasm] ⇌ Hydrogen peroxide [peroxisome]. Hydrogen peroxide transport via diffusion, glyoxysome, no gene assigned.
- H2O [extracellular] ⇌ H2O [cytoplasm]. H2O transport via diffusion, no gene assigned.
- H2O [cytoplasm] ⇌ H2O [endoplasmic_reticulum]. H2O endoplasmic reticulum transport, no gene assigned.
- H2O [cytoplasm] ⇌ H2O [lysosome]. H2O transport, lysosomal, no gene assigned.
- H2O [nucleus] ⇌ H2O [cytoplasm]. H2O transport  nuclear, no gene assigned.
- H2O [cytoplasm] ⇌ H2O [peroxisome]. H2O transport  peroxisomal, no gene assigned.
- hyaluronan [extracellular] → hyaluronan [lysosome]. Hyaluronan transport, extracellular to lysosome (EC 3.2.1.35), no gene assigned.
- Hexadecanoate (n-C16:0) [endoplasmic_reticulum] → Hexadecanoate (n-C16:0) [cytoplasm]. Palmitate ER export, no gene assigned.
- Hexadecanoate (n-C16:0) [cytoplasm] + Sodium [cytoplasm] ⇌ Hexadecanoate (n-C16:0) [extracellular] + Sodium [extracellular]. Fatty acid electroneutral transport, encoded by (Slc27a1) or (Slc27a4) or (Slc27a1) or (Slc27a3).
- Hexadecanoate (n-C16:0) [extracellular] ⇌ Hexadecanoate (n-C16:0) [cytoplasm]. HDCAtr, no gene assigned.
- Hexadecenoate (n-C16:1) [extracellular] ⇌ Hexadecenoate (n-C16:1) [cytoplasm]. HDCEAtr, no gene assigned.
- trans-Hexadec-2-enoyl-CoA [cytoplasm] ⇌ trans-Hexadec-2-enoyl-CoA [peroxisome]. Hdd2coa intracellular transport, no gene assigned.
- L-Histidine [extracellular] + Sodium [extracellular] → L-Histidine [cytoplasm] + Sodium [cytoplasm]. L-histidine transport in via sodium symport, encoded by (Slc6a14) or (Slc38a2).
- H+ [cytoplasm] + L-Histidine [extracellular] + 2 Sodium [extracellular] ⇌ H+ [extracellular] + L-Histidine [cytoplasm] + 2 Sodium [cytoplasm]. Histidine transport (Na, H coupled), encoded by Slc38a3.
- Hydroxymethylglutaryl-CoA [cytoplasm] ⇌ Hydroxymethylglutaryl-CoA [mitochondrion]. Hydroxymethylglutaryl CoA reversible mitochondrial transport, no gene assigned.
- Hydroxymethylglutaryl-CoA [cytoplasm] ⇌ Hydroxymethylglutaryl-CoA [peroxisome]. Hydroxymethylglutaryl-CoA reversible peroxisomal transport, no gene assigned.
- Hydroxypyruvate [cytoplasm] ⇌ Hydroxypyruvate [peroxisome]. Hydroxypyruate transport, peroxisomal, no gene assigned.
- Hypoxanthine [cytoplasm] → Hypoxanthine [peroxisome]. Hypoxanthine diffusion in peroxisome, no gene assigned.
- H+ [cytoplasm] → H+ [mitochondrion]. Uncoupling protein, encoded by (Slc25a14) or (Ucp3) or (Ucp3) or (Ucp2) or (Slc25a14) or (Ucp1) or (Slc25a27).
- H+ [cytoplasm] ⇌ H+ [endoplasmic_reticulum]. H transporter, endoplasmic reticulum, no gene assigned.
- H+ [cytoplasm] ⇌ H+ [peroxisome]. H transporter, peroxisome, no gene assigned.
- IDP [cytoplasm] ⇌ IDP [nucleus]. IDP nuclear transport, no gene assigned.
- L-Isoleucine [extracellular] ⇌ L-Isoleucine [cytoplasm]. L-isoleucine transport via diffusion (extracellular to cytosol), encoded by (Slc43a1) or (Slc43a2).
- L-Isoleucine [cytoplasm] ⇌ L-Isoleucine [mitochondrion]. ILEt5m, no gene assigned.
- H+ [extracellular] + myo-Inositol [extracellular] ⇌ H+ [cytoplasm] + myo-Inositol [cytoplasm]. INSTt2r, encoded by Slc2a13.
- Inosine [extracellular] ⇌ Inosine [cytoplasm]. Inosine transport (diffusion), encoded by (Slc29a2) or (Slc29a1).
- Inosine [extracellular] + Sodium [extracellular] → Inosine [cytoplasm] + Sodium [cytoplasm]. Inosine transport in via sodium symport, encoded by (Slc28a2) or (Slc28a3).
- Inosine [extracellular] + 2 Sodium [extracellular] → Inosine [cytoplasm] + 2 Sodium [cytoplasm]. Inosine transport in via sodium (1:2) symport, encoded by Slc28a3.
- ITP [cytoplasm] ⇌ ITP [nucleus]. ITP nuclear transport, no gene assigned.
- lignocericyl coenzyme A [cytoplasm] ⇌ lignocericyl coenzyme A [peroxisome]. Fatty acid intracellular transport, no gene assigned.
- linoelaidic acid (all trans C18:2) [extracellular] ⇌ linoelaidic acid (all trans C18:2) [cytoplasm]. Fatty acid transport via diffusion, no gene assigned.
- H+ [extracellular] + L-Lactate [extracellular] ⇌ H+ [cytoplasm] + L-Lactate [cytoplasm]. L lactate reversible transport via proton symport, encoded by (Slc16a7) or (Slc16a8) or (Slc16a1) or (Slc16a3).
- D-Mannose [extracellular] ⇌ D-Mannose [cytoplasm]. Mannose transport (uniport), encoded by (Slc2a1) or (Slc2a3) or (Slc2a2).
- Methanol [cytoplasm] ⇌ Methanol [lysosome]. Methanol transporter, lysosome, no gene assigned.
- 3-mercaptolactate-cysteine disulfide [cytoplasm] → 3-mercaptolactate-cysteine disulfide [extracellular]. 3-mercaptolactate-cysteine disulfide transport, extracellular, no gene assigned.
- L-Methionine [extracellular] + Sodium [extracellular] → L-Methionine [cytoplasm] + Sodium [cytoplasm]. L-methionine transport in via sodium symport, encoded by (Slc38a1) or (Slc6a14) or (Slc38a2) or (Slc22a5).
- L-Methionine [extracellular] ⇌ L-Methionine [cytoplasm]. L-methionine transport via diffusion (extracellular to cytosol), encoded by (Slc43a1) or (Slc43a2).
- 1D-myo-Inositol 1;4-bisphosphate [cytoplasm] ⇌ 1D-myo-Inositol 1;4-bisphosphate [nucleus]. Inositol 1,4-bisphosphate nuclear transport (diffusion), no gene assigned.
- 1D-myo-Inositol 1-phosphate [cytoplasm] ⇌ 1D-myo-Inositol 1-phosphate [nucleus]. Inositol 1-phosphate nuclear transport (diffusion), no gene assigned.
- NADH [cytoplasm] → NADH [peroxisome]. NADH transporter, peroxisome, no gene assigned.
- NADH [cytoplasm] → NADH [endoplasmic_reticulum]. NADH transporter, endoplasmic reticulum, no gene assigned.
- NADPH [cytoplasm] → NADPH [endoplasmic_reticulum]. NADPH transporter, endoplasmic reticulum, no gene assigned.
- NADPH [cytoplasm] → NADPH [peroxisome]. NADPH transport, glyoxysome, no gene assigned.
- NADP+ [endoplasmic_reticulum] → NADP+ [cytoplasm]. NADP transporter, endoplasmic reticulum, no gene assigned.
- NADP+ [peroxisome] → NADP+ [cytoplasm]. NADP transport, glyoxysome, no gene assigned.
- NAD+ [nucleus] ⇌ NAD+ [cytoplasm]. NAD transport  nuclear through pores, no gene assigned.
- NADH [peroxisome] → NADH [cytoplasm]. NAD transporter, peroxisome, no gene assigned.
- NAD+ [endoplasmic_reticulum] → NAD+ [cytoplasm]. NAD transporter, endoplasmic reticulum, no gene assigned.
- Sodium [extracellular] ⇌ Sodium [cytoplasm]. Sodium transport (uniport), encoded by (Slc5a3) or (Slc5a1) or (Slc5a5).
- H+ [extracellular] + Sodium [cytoplasm] ⇌ H+ [cytoplasm] + Sodium [extracellular]. Sodium proton antiporter  HNA is 11, encoded by (Slc9a4) or (Slc9a1) or (Slc9a3) or (Slc9a2) or (Slc9a5).
- Sodium [cytoplasm] + Ammonium [extracellular] ⇌ Sodium [extracellular] + Ammonium [cytoplasm]. Sodium/ammonium proton antiporter, encoded by (Slc9a1) or (Slc9a3) or (Slc9a2).
- Ammonium [cytoplasm] ⇌ Ammonium [nucleus]. Ammonia nuclear transport, no gene assigned.
- Ammonium [cytoplasm] ⇌ Ammonium [peroxisome]. Ammonia peroxisomal transport, no gene assigned.
- Nicotinate D-ribonucleotide [cytoplasm] ⇌ Nicotinate D-ribonucleotide [nucleus]. NICRNT transport, nuclear trhough pore, no gene assigned.
- NMN [cytoplasm] ⇌ NMN [nucleus]. NMN transport, nuclear trhough pore, no gene assigned.
- Nitric oxide [extracellular] ⇌ Nitric oxide [cytoplasm]. NO transport (diffusion), no gene assigned.
- nervonyl coenzyme A [cytoplasm] ⇌ nervonyl coenzyme A [peroxisome]. Fatty acid intracellular transport, no gene assigned.
- Superoxide anion [mitochondrion] → Superoxide anion [cytoplasm]. Superoxide anion transport via diffusion (mitochondria), no gene assigned.
- Superoxide anion [cytoplasm] ⇌ Superoxide anion [extracellular]. Superoxide anion transport via diffusion (extracellular), no gene assigned.
- Superoxide anion [cytoplasm] ⇌ Superoxide anion [nucleus]. Superoxide anion transport via diffusion (nucleus), no gene assigned.
- Superoxide anion [cytoplasm] ⇌ Superoxide anion [peroxisome]. Superoxide anion transport via diffusion (peroxisome), no gene assigned.
- O2 [extracellular] ⇌ O2 [cytoplasm]. O2 transport  diffusion, no gene assigned.
- O2 [cytoplasm] ⇌ O2 [endoplasmic_reticulum]. O2  transport  endoplasmic reticulum, no gene assigned.
- O2 [cytoplasm] ⇌ O2 [mitochondrion]. O2 transport  diffusion, no gene assigned.
- O2 [cytoplasm] ⇌ O2 [nucleus]. O2 transport (diffusion), nucleus, no gene assigned.
- O2 [cytoplasm] ⇌ O2 [peroxisome]. O2 transport glycosome, no gene assigned.
- Octanoyl-CoA (n-C8:0CoA) [cytoplasm] → Octanoyl-CoA (n-C8:0CoA) [mitochondrion]. Octanoyl-CoA transport, diffusion, no gene assigned.
- Octanoyl-CoA (n-C8:0CoA) [cytoplasm] ⇌ Octanoyl-CoA (n-C8:0CoA) [peroxisome]. Fatty acid intracellular transport, no gene assigned.
- Octadecenoyl-CoA (n-C18:1CoA) [cytoplasm] ⇌ Octadecenoyl-CoA (n-C18:1CoA) [peroxisome]. Fatty acid intracellular transport, no gene assigned.
- H+ [cytoplasm] + Ornithine [mitochondrion] ⇌ H+ [mitochondrion] + Ornithine [cytoplasm]. Ornithine mitochondrial transport via proton antiport, encoded by (Slc25a2) or (Slc25a15).
- L-Citrulline [cytoplasm] + H+ [cytoplasm] + Ornithine [mitochondrion] ⇌ L-Citrulline [mitochondrion] + H+ [mitochondrion] + Ornithine [cytoplasm]. Ornithine mitochondrial transport exchange with citruline, encoded by (Slc25a15) or (Slc25a2).
- L-Citrulline [mitochondrion] ⇌ L-Citrulline [cytoplasm]. Citrulline transport via diffusion, mitochondria, encoded by (Slc25a2) or (Slc25a15).
- phosphatidylinositol 4;5-bisphosphate (Homo sapiens) [cytoplasm] ⇌ phosphatidylinositol 4;5-bisphosphate (Homo sapiens) [nucleus]. Phosphatidylinositol 4,5-bisphosphate nuclear transport (diffusion), no gene assigned.
- 1-Phosphatidyl-1D-myo-inositol 4-phosphate (Homo sapiens) [cytoplasm] ⇌ 1-Phosphatidyl-1D-myo-inositol 4-phosphate (Homo sapiens) [nucleus]. Phosphatidylinositol 4-phosphate nuclear transport (diffusion), no gene assigned.
- phosphatidylinositol (homo sapiens) [cytoplasm] ⇌ phosphatidylinositol (homo sapiens) [nucleus]. Phosphatidylinositol nuclear transport (diffusion), no gene assigned.
- phosphatidic acid (homo sapiens) [cytoplasm] ⇌ phosphatidic acid (homo sapiens) [endoplasmic_reticulum]. Phosphatidate scramblase, no gene assigned.
- phosphatidic acid (homo sapiens) [cytoplasm] ⇌ phosphatidic acid (homo sapiens) [nucleus]. Phosphatidate transport, nuclear, no gene assigned.
- Phosphatidylcholine (homo sapiens) [cytoplasm] ⇌ Phosphatidylcholine (homo sapiens) [endoplasmic_reticulum]. Phosphatidylcholine scramblase, no gene assigned.
- ATP [cytoplasm] + H2O [cytoplasm] + phosphatidylethanolamine (homo sapiens) [cytoplasm] → ADP [cytoplasm] + H+ [cytoplasm] + phosphatidylethanolamine (homo sapiens) [mitochondrion] + Phosphate [cytoplasm]. Phosphatidylethanolamine flippase, encoded by (Atp8a1) or (Atp10a).
- phosphatidylethanolamine (homo sapiens) [cytoplasm] ⇌ phosphatidylethanolamine (homo sapiens) [mitochondrion]. Phosphatidylethanolamine scramblase, no gene assigned.
- phosphatidylethanolamine (homo sapiens) [cytoplasm] ⇌ phosphatidylethanolamine (homo sapiens) [endoplasmic_reticulum]. Phosphatidylethanolamine scramblase, no gene assigned.
- Protoheme [mitochondrion] ⇌ Protoheme [cytoplasm]. Protoheme transport (mitochondria), no gene assigned.
- Sodium [extracellular] + L-Phenylalanine [extracellular] → Sodium [cytoplasm] + L-Phenylalanine [cytoplasm]. L-phenylalanine transport in via sodium symport, encoded by (Slc38a2) or (Slc7a3) or (Slc6a14) or (Slc7a2) or (Slc38a1) or (Slc7a1) or (Slc38a4).
- L-Phenylalanine [extracellular] ⇌ L-Phenylalanine [cytoplasm]. L-phenylalanine transport via diffusion (extracellular to cytosol), encoded by (S0001) or (Slc43a2).
- 3 Sodium [extracellular] + Phosphate [extracellular] ⇌ 3 Sodium [cytoplasm] + Phosphate [cytoplasm]. Phosphate transport in/out via three Na+ symporter, encoded by (Slc34a1) or (Slc34a2).
- 3 Sodium [extracellular] + Phosphate [extracellular] → 3 Sodium [cytoplasm] + Phosphate [cytoplasm]. PIt7ir, encoded by (Slc17a4) or (Slc17a3) or (Slc17a2) or (Slc17a1).
- 1.5 Sodium [extracellular] + Phosphate [extracellular] ⇌ 1.5 Sodium [cytoplasm] + Phosphate [cytoplasm]. Phosphate transport in/out via Na+ symporter, encoded by (Slc20a1) or (Slc20a2).
- 2 Sodium [extracellular] + Phosphate [extracellular] ⇌ 2 Sodium [cytoplasm] + Phosphate [cytoplasm]. Phosphate transport in/out via two Na+ symporter, encoded by Slc34a3.
- Phosphate [endoplasmic_reticulum] ⇌ Phosphate [cytoplasm]. Phosphate transport, endoplasmic reticulum, encoded by Slc37a4.
- Phosphate [nucleus] ⇌ Phosphate [cytoplasm]. Phosphate transport, nuclear, no gene assigned.
- Phosphate [cytoplasm] ⇌ Phosphate [peroxisome]. Phosphate transporter, peroxisome, no gene assigned.
- Palmitoyl-CoA (n-C16:0CoA) [cytoplasm] ⇌ Palmitoyl-CoA (n-C16:0CoA) [peroxisome]. Fatty acid intracellular transport, no gene assigned.
- Diphosphate [cytoplasm] ⇌ Diphosphate [endoplasmic_reticulum]. Diphosphate transporter, endoplasmic reticulum, no gene assigned.
- Diphosphate [cytoplasm] ⇌ Diphosphate [peroxisome]. Diphosphate transporter, peroxisome, no gene assigned.
- H+ [extracellular] + L-Proline [extracellular] ⇌ H+ [cytoplasm] + L-Proline [cytoplasm]. L proline reversible transport via proton symport, encoded by Slc36a1.
- 2 Sodium [extracellular] + L-Proline [extracellular] ⇌ 2 Sodium [cytoplasm] + L-Proline [cytoplasm]. PROt4(2)r, encoded by Slc6a7.
- L-Proline [cytoplasm] ⇌ L-Proline [mitochondrion]. L proline transport  mitochondrial, no gene assigned.
- Sodium [extracellular] + L-Proline [extracellular] → Sodium [cytoplasm] + L-Proline [cytoplasm]. Na+/Proline-L symporter, encoded by (Slc38a4) or (Slc38a1) or (Slc38a2).
- ATP [cytoplasm] + H2O [cytoplasm] + phosphatidylserine (homo sapiens) [cytoplasm] → ADP [cytoplasm] + H+ [cytoplasm] + Phosphate [cytoplasm] + phosphatidylserine (homo sapiens) [mitochondrion]. Phosphatidylserine flippase, encoded by (Atp8a1) or (Atp10a).
- Pyridoxamine [extracellular] ⇌ Pyridoxamine [cytoplasm]. Pyridoxamine transport via diffusion, no gene assigned.
- Pyridoxine [extracellular] ⇌ Pyridoxine [cytoplasm]. Pyridoxine transport via diffusion, no gene assigned.
- Pyridoxal [extracellular] ⇌ Pyridoxal [cytoplasm]. Pyridoxal transport via diffusion, no gene assigned.
- H+ [extracellular] + Pyruvate [extracellular] ⇌ H+ [cytoplasm] + Pyruvate [cytoplasm]. PYRt2r, encoded by (Slc16a3) or (Slc16a7) or (Slc16a1).
- H+ [cytoplasm] + Pyruvate [cytoplasm] ⇌ H+ [mitochondrion] + Pyruvate [mitochondrion]. Pyruvate mitochondrial transport via proton symport, encoded by Slc16a1.
- D-Ribose [extracellular] ⇌ D-Ribose [cytoplasm]. D-ribose transport via diffusion, no gene assigned.
- H+ [extracellular] + D-Ribose [extracellular] → H+ [cytoplasm] + D-Ribose [cytoplasm]. Ribose transport in via proton symporter, no gene assigned.
- R total [cytoplasm] ⇌ R total [lysosome]. Fatty acid intracellular transport, no gene assigned.
- Sarcosine [cytoplasm] → Sarcosine [mitochondrion]. Sarcosine transport (mitochondrial), no gene assigned.
- Sphinganine 1-phosphate [cytoplasm] ⇌ Sphinganine 1-phosphate [extracellular]. Sph1p transport, no gene assigned.
- Sphingosine [cytoplasm] ⇌ Sphingosine [lysosome]. Sphingosine intracellular transport, no gene assigned.
- Sphingosine [cytoplasm] ⇌ Sphingosine [endoplasmic_reticulum]. Sphingosine intracellular transport, no gene assigned.
- sphingomyelin (homo sapiens) [cytoplasm] ⇌ sphingomyelin (homo sapiens) [lysosome]. Sphingomyelin intracellular transport, no gene assigned.
- Sphingosine 1-phosphate [cytoplasm] ⇌ Sphingosine 1-phosphate [endoplasmic_reticulum]. Sphingosine-1-phosphate transport, no gene assigned.
- Stearoyl-CoA (n-C18:0CoA) [cytoplasm] ⇌ Stearoyl-CoA (n-C18:0CoA) [peroxisome]. Fatty acid intracellular transport, no gene assigned.
- 3 Sodium [extracellular] + Succinate [extracellular] ⇌ 3 Sodium [cytoplasm] + Succinate [cytoplasm]. Succinate transport via sodium symport, encoded by (Slc13a3) or (Slc13a3).
- Phosphate [mitochondrion] + Succinate [cytoplasm] ⇌ Phosphate [cytoplasm] + Succinate [mitochondrion]. SUCCt2m, encoded by Slc25a10.
- 2 Sodium [extracellular] + Taurine [extracellular] ⇌ 2 Sodium [cytoplasm] + Taurine [cytoplasm]. TAURt4(2)r, encoded by Slc6a6.
- H+ [cytoplasm] + Thiamin [extracellular] ⇌ H+ [extracellular] + Thiamin [cytoplasm]. Thiamine transport in via proton  antiport, encoded by (S0001) or (Slc19a2).
- 2;3;4;5-Tetrahydropyridine-2-carboxylate [cytoplasm] ⇌ 2;3;4;5-Tetrahydropyridine-2-carboxylate [peroxisome]. 2,3,4,5-Tetrahydropyridine-2-carboxylate transport, peroxisomal, no gene assigned.
- Thymine [extracellular] ⇌ Thymine [cytoplasm]. Thymine reversible transport via facilated diffusion, encoded by Slc29a2.
- timnodonyl coenzyme A [cytoplasm] ⇌ timnodonyl coenzyme A [peroxisome]. Fatty acid intracellular transport, no gene assigned.
- L-Tryptophan [extracellular] ⇌ L-Tryptophan [cytoplasm]. L-tryptophan transport, encoded by Slc16a10 or Slc36a4.
- tetradecanoate (n-C14:0) [extracellular] → tetradecanoate (n-C14:0) [cytoplasm]. TTDCAt, no gene assigned.
- L-Tyrosine [extracellular] ⇌ L-Tyrosine [cytoplasm]. L-tyrosine transport, encoded by Slc16a10.
- Urate [peroxisome] → Urate [cytoplasm]. Urate export from peroxisome, no gene assigned.
- Urate [cytoplasm] → Urate [extracellular]. Urate export from cytosol, no gene assigned.
- Uracil [extracellular] ⇌ Uracil [cytoplasm]. Uracil transport via facilated diffusion, encoded by Slc29a2.
- Urea [extracellular] ⇌ Urea [cytoplasm]. Urea transport via facilitate diffusion, encoded by (Slc5a1) or (Slc14a1) or (Slc5a5) or (Slc14a2).
- H2O [extracellular] + Urea [extracellular] ⇌ H2O [cytoplasm] + Urea [cytoplasm]. Urea, water cotransport, encoded by Slc5a1.
- Uridine [extracellular] ⇌ Uridine [cytoplasm]. Uridine facilated transport in cytosol, encoded by (Slc29a2) or (Slc29a1).
- Sodium [extracellular] + Uridine [extracellular] → Sodium [cytoplasm] + Uridine [cytoplasm]. Uridine transport in via sodium symport, encoded by (Slc28a1) or (Slc28a1) or (Slc28a3) or (Slc28a2).
- 2 Sodium [extracellular] + Uridine [extracellular] → 2 Sodium [cytoplasm] + Uridine [cytoplasm]. Uridine transport in via sodium symport (1:2), encoded by Slc28a3.
- vaccenic acid [extracellular] ⇌ vaccenic acid [cytoplasm]. Fatty acid transport via diffusion, no gene assigned.
- L-Valine [extracellular] ⇌ L-Valine [cytoplasm]. L-valine transport via diffusion (extracellular to cytosol), encoded by (Slc43a1) or (Slc43a2).
- L-Valine [cytoplasm] ⇌ L-Valine [mitochondrion]. Valine reversible mitochondrial transport, no gene assigned.
- Vitamin D3 [cytoplasm] → Vitamin D3 [extracellular]. Vitamin D3 release, no gene assigned.
- Xanthine [cytoplasm] → Xanthine [peroxisome]. Xanthine diffusion in peroxisome, no gene assigned.
- adrenic acid [extracellular] ⇌ adrenic acid [cytoplasm]. Fatty acid transport via diffusion, no gene assigned.
- adrenic acid [cytoplasm] + Sodium [cytoplasm] ⇌ adrenic acid [extracellular] + Sodium [extracellular]. Fatty acid electroneutral transport, encoded by (Slc27a5) or (Slc27a2).
- arachidonic acid [extracellular] ⇌ arachidonic acid [cytoplasm]. Fatty acid transport via diffusion, no gene assigned.
- arachidonic acid [cytoplasm] + Sodium [cytoplasm] ⇌ arachidonic acid [extracellular] + Sodium [extracellular]. Fatty acid electroneutral transport, encoded by Slc27a5.
- Arachidic acid [extracellular] ⇌ Arachidic acid [cytoplasm]. Fatty acid transport via diffusion, no gene assigned.
- Arachidic acid [cytoplasm] + Sodium [cytoplasm] ⇌ Arachidic acid [extracellular] + Sodium [extracellular]. Fatty acid electroneutral transport, encoded by Slc27a5.
- L-Arginine [extracellular] + L-Lysine [cytoplasm] → L-Arginine [cytoplasm] + L-Lysine [extracellular]. Arginine/Lysine exchanger (Arg in), encoded by Slc7a6 and Slc3a2.
- L-Lysine [extracellular] + Sodium [extracellular] → L-Lysine [cytoplasm] + Sodium [cytoplasm]. L-lysine transport in via sodium symport, encoded by (Slc6a14) or (Slc22a5).
- L-Lysine [cytoplasm] → L-Lysine [peroxisome]. L-lysine transport, peroxisomal (irreversible), no gene assigned.
- H+ [mitochondrion] + L-Lysine [cytoplasm] ⇌ H+ [cytoplasm] + L-Lysine [mitochondrion]. Lysine mitochondrial transport via ornithine carrier, encoded by (Slc25a2) or (Slc25a15).
- L-Lysine [extracellular] → L-Lysine [cytoplasm]. LYStiDF, encoded by (Slc7a1) or (Slc7a2) or (Slc38a4) or (Slc7a3).
- cervonic acid; C22:6 n-3 [extracellular] ⇌ cervonic acid; C22:6 n-3 [cytoplasm]. Fatty acid transport via diffusion, no gene assigned.
- cervonic acid; C22:6 n-3 [cytoplasm] + Sodium [cytoplasm] ⇌ cervonic acid; C22:6 n-3 [extracellular] + Sodium [extracellular]. Fatty acid electroneutral transport, encoded by (Slc27a5) or (Slc27a2).
- dADP [cytoplasm] + dCDP [mitochondrion] → dADP [mitochondrion] + dCDP [cytoplasm]. DADP transport via dCDP antiport, encoded by Slc25a19.
- dADP [mitochondrion] + dUDP [cytoplasm] → dADP [cytoplasm] + dUDP [mitochondrion]. DUDP transport via dADP antiport, encoded by Slc25a19.
- dADP [cytoplasm] + dGDP [mitochondrion] → dADP [mitochondrion] + dGDP [cytoplasm]. DADP transport via dGDP antiport, encoded by Slc25a19.
- dADP [mitochondrion] + dTDP [cytoplasm] → dADP [cytoplasm] + dTDP [mitochondrion]. DTDP transport via dADP antiport, encoded by Slc25a19.
- ADP [mitochondrion] + dADP [cytoplasm] → ADP [cytoplasm] + dADP [mitochondrion]. DADP transport via ADP antiport, encoded by Slc25a19.
- dADP [mitochondrion] + dCDP [cytoplasm] → dADP [cytoplasm] + dCDP [mitochondrion]. DCDP transport via dADP antiport, encoded by Slc25a19.
- ATP [mitochondrion] + dADP [cytoplasm] → ATP [cytoplasm] + dADP [mitochondrion]. DADP transport via ATP antiport, encoded by Slc25a19.
- dADP [mitochondrion] + dGDP [cytoplasm] → dADP [cytoplasm] + dGDP [mitochondrion]. DGDP transport via dADP antiport, encoded by Slc25a19.
- dADP [cytoplasm] + dUDP [mitochondrion] → dADP [mitochondrion] + dUDP [cytoplasm]. DADP transport via dUDP antiport, encoded by Slc25a19.
- dADP [mitochondrion] + dUTP [cytoplasm] → dADP [cytoplasm] + dUTP [mitochondrion]. DUTP transport via dADP antiport, encoded by Slc25a19.
- dADP [cytoplasm] + dTDP [mitochondrion] → dADP [mitochondrion] + dTDP [cytoplasm]. DADP transport via dTDP antiport, encoded by Slc25a19.
- dADP [mitochondrion] + dTTP [cytoplasm] → dADP [cytoplasm] + dTTP [mitochondrion]. DTTP transport via dADP antiport, encoded by Slc25a19.
- dADP [mitochondrion] + dCTP [cytoplasm] → dADP [cytoplasm] + dCTP [mitochondrion]. DCTP transport via dADP antiport, encoded by Slc25a19.
- dADP [mitochondrion] + dGTP [cytoplasm] → dADP [cytoplasm] + dGTP [mitochondrion]. DGTP transport via dADP antiport, encoded by Slc25a19.
- dADP [mitochondrion] + dATP [cytoplasm] → dADP [cytoplasm] + dATP [mitochondrion]. Deoxynucleotide carrier (datp), mitochondrial, encoded by Slc25a19.
- ATP [mitochondrion] + dTDP [cytoplasm] → ATP [cytoplasm] + dTDP [mitochondrion]. DTDP transport via ATP antiport, encoded by Slc25a19.
- dTDP [mitochondrion] + dUDP [cytoplasm] → dTDP [cytoplasm] + dUDP [mitochondrion]. DUDP transport via dTDP antiport, encoded by Slc25a19.
- dTDP [cytoplasm] + dUDP [mitochondrion] → dTDP [mitochondrion] + dUDP [cytoplasm]. DTDP transport via dUDP antiport, encoded by Slc25a19.
- dCDP [cytoplasm] + dTDP [mitochondrion] → dCDP [mitochondrion] + dTDP [cytoplasm]. DCDP transport via dTDP antiport, encoded by Slc25a19.
- dCDP [mitochondrion] + dUDP [cytoplasm] → dCDP [cytoplasm] + dUDP [mitochondrion]. DUDP transport via dCDP antiport, encoded by Slc25a19.
- dCDP [cytoplasm] + dUDP [mitochondrion] → dCDP [mitochondrion] + dUDP [cytoplasm]. DCDP transport via dUDP antiport, encoded by Slc25a19.
- dCDP [mitochondrion] + dTDP [cytoplasm] → dCDP [cytoplasm] + dTDP [mitochondrion]. DTDP transport via dCDP antiport, encoded by Slc25a19.
- dCDP [cytoplasm] + dGDP [mitochondrion] → dCDP [mitochondrion] + dGDP [cytoplasm]. DCDP transport via dGDP antiport, encoded by Slc25a19.
- dCDP [mitochondrion] + dGDP [cytoplasm] → dCDP [cytoplasm] + dGDP [mitochondrion]. DGDP transport via dCDP antiport, encoded by Slc25a19.
- ATP [mitochondrion] + dCDP [cytoplasm] → ATP [cytoplasm] + dCDP [mitochondrion]. DCDP transport via ATP antiport, encoded by Slc25a19.
- dATP [cytoplasm] + dCDP [mitochondrion] → dATP [mitochondrion] + dCDP [cytoplasm]. DATP transport via dCDP antiport, encoded by Slc25a19.
- dCDP [mitochondrion] + dUTP [cytoplasm] → dCDP [cytoplasm] + dUTP [mitochondrion]. DUTP transport via dCDP antiport, encoded by Slc25a19.
- dCDP [mitochondrion] + dTTP [cytoplasm] → dCDP [cytoplasm] + dTTP [mitochondrion]. DTTP transport via dCDP antiport, encoded by Slc25a19.
- dCDP [mitochondrion] + dCTP [cytoplasm] → dCDP [cytoplasm] + dCTP [mitochondrion]. Deoxynucleotide carrier (dctp), mitochondrial, encoded by Slc25a19.
- dCDP [mitochondrion] + dGTP [cytoplasm] → dCDP [cytoplasm] + dGTP [mitochondrion]. DGTP transport via dCDP antiport, encoded by Slc25a19.
- dGDP [mitochondrion] + dUDP [cytoplasm] → dGDP [cytoplasm] + dUDP [mitochondrion]. DUDP transport via dGDP antiport, encoded by Slc25a19.
- ATP [mitochondrion] + dGDP [cytoplasm] → ATP [cytoplasm] + dGDP [mitochondrion]. DGDP transport via ATP antiport, encoded by Slc25a19.
- dGDP [mitochondrion] + dTDP [cytoplasm] → dGDP [cytoplasm] + dTDP [mitochondrion]. DTDP transport via dGTP antiport, encoded by Slc25a19.
- dGDP [cytoplasm] + dUDP [mitochondrion] → dGDP [mitochondrion] + dUDP [cytoplasm]. DGDP transport via dUDP antiport, encoded by Slc25a19.
- dGDP [mitochondrion] + dUTP [cytoplasm] → dGDP [cytoplasm] + dUTP [mitochondrion]. DUTP transport via dGDP antiport, encoded by Slc25a19.
- dGDP [cytoplasm] + dTDP [mitochondrion] → dGDP [mitochondrion] + dTDP [cytoplasm]. DGDP transport via dTDP antiport, encoded by Slc25a19.
- dGDP [mitochondrion] + dTTP [cytoplasm] → dGDP [cytoplasm] + dTTP [mitochondrion]. DTTP transport via dGDP antiport, encoded by Slc25a19.
- dCTP [cytoplasm] + dGDP [mitochondrion] → dCTP [mitochondrion] + dGDP [cytoplasm]. DCTP transport via dGDP antiport, encoded by Slc25a19.
- dGDP [mitochondrion] + dGTP [cytoplasm] → dGDP [cytoplasm] + dGTP [mitochondrion]. DGTP transport via dGDP antiport, encoded by Slc25a19.
- dATP [cytoplasm] + dGDP [mitochondrion] → dATP [mitochondrion] + dGDP [cytoplasm]. DATP transport via dGDP antiport, encoded by Slc25a19.
- ADP [mitochondrion] + dUDP [cytoplasm] → ADP [cytoplasm] + dUDP [mitochondrion]. DUDP transport via ADP antiport, encoded by Slc25a19.
- dUDP [mitochondrion] + dUTP [cytoplasm] → dUDP [cytoplasm] + dUTP [mitochondrion]. DUTP transport via dUDP antiport, encoded by Slc25a19.
- ATP [mitochondrion] + dUDP [cytoplasm] → ATP [cytoplasm] + dUDP [mitochondrion]. DUDP transport via ATP antiport, encoded by Slc25a19.
- dTTP [cytoplasm] + dUDP [mitochondrion] → dTTP [mitochondrion] + dUDP [cytoplasm]. DTTP transport via dUDP antiport, encoded by Slc25a19.
- dUDP [cytoplasm] ⇌ dUDP [nucleus]. DUDP nuclear transport, no gene assigned.
- dATP [cytoplasm] + dUDP [mitochondrion] → dATP [mitochondrion] + dUDP [cytoplasm]. DATP transport via dUDP antiport, encoded by Slc25a19.
- dCTP [cytoplasm] + dUDP [mitochondrion] → dCTP [mitochondrion] + dUDP [cytoplasm]. DCTP transport via dUDP antiport, encoded by Slc25a19.
- dGTP [cytoplasm] + dUDP [mitochondrion] → dGTP [mitochondrion] + dUDP [cytoplasm]. DGTP transport via dUDP antiport, encoded by Slc25a19.
- dTDP [mitochondrion] + dUTP [cytoplasm] → dTDP [cytoplasm] + dUTP [mitochondrion]. DUTP transport via dTDP antiport, encoded by Slc25a19.
- dTDP [mitochondrion] + dTTP [cytoplasm] → dTDP [cytoplasm] + dTTP [mitochondrion]. Deoxynucleotide carrier (dttp), mitochondrial, encoded by Slc25a19.
- dATP [cytoplasm] + dTDP [mitochondrion] → dATP [mitochondrion] + dTDP [cytoplasm]. DATP transport via dTDP antiport, encoded by Slc25a19.
- dGTP [cytoplasm] + dTDP [mitochondrion] → dGTP [mitochondrion] + dTDP [cytoplasm]. DGTP transport via dTDP antiport, encoded by Slc25a19.
- Sodium [cytoplasm] + octadecenoate (n-C18:1) [cytoplasm] ⇌ Sodium [extracellular] + octadecenoate (n-C18:1) [extracellular]. Fatty acid electroneutral transport, encoded by (Slc27a1) or (Slc27a1).
- octadecenoate (n-C18:1) [extracellular] ⇌ octadecenoate (n-C18:1) [cytoplasm]. OCDCEAtr, no gene assigned.
- Sodium [cytoplasm] + octadecanoate (n-C18:0) [cytoplasm] ⇌ Sodium [extracellular] + octadecanoate (n-C18:0) [extracellular]. Fatty acid electroneutral transport, encoded by (Slc27a1) or (Slc27a1).
- octadecanoate (n-C18:0) [extracellular] ⇌ octadecanoate (n-C18:0) [cytoplasm]. OCDCAtr, no gene assigned.
- lignoceric acid [cytoplasm] + Sodium [cytoplasm] ⇌ lignoceric acid [extracellular] + Sodium [extracellular]. Fatty acid electroneutral transport, encoded by (Slc27a5) or (Slc27a2).
- lignoceric acid [extracellular] ⇌ lignoceric acid [cytoplasm]. Fatty acid transport via diffusion, no gene assigned.
- Sodium [cytoplasm] + nervonic acid [cytoplasm] ⇌ Sodium [extracellular] + nervonic acid [extracellular]. Fatty acid electroneutral transport, encoded by (Slc27a5) or (Slc27a2).
- nervonic acid [extracellular] ⇌ nervonic acid [cytoplasm]. Fatty acid transport via diffusion, no gene assigned.
- D-Glucose [endoplasmic_reticulum] → D-Glucose [extracellular]. Glucose transport via membrane vesicle, no gene assigned.
- D-Glucose [extracellular] ⇌ D-Glucose [cytoplasm]. GLCt1r, encoded by (S0001) or (Slc2a4) or (Slc2a9) or (Slc2a12) or (Slc2a1) or (Slc2a6) or (Slc2a8) or (Slc2a2) or (Slc2a7) or (Slc2a9) or (S0001) or (Slc2a3) or (Slc2a10).
- D-Glucose [extracellular] + H+ [extracellular] ⇌ D-Glucose [cytoplasm] + H+ [cytoplasm]. GLCt2r, encoded by Slc5a2.
- D-Glucose [extracellular] + Sodium [extracellular] ⇌ D-Glucose [cytoplasm] + Sodium [cytoplasm]. Glucose transport via sodium symport, encoded by (Slc5a9) or (Slc5a12) or (Slc5a3) or (Slc5a10) or (Slc5a2).
- D-Glucose [cytoplasm] ⇌ D-Glucose [endoplasmic_reticulum]. Glucose transport, endoplasmic reticulum, no gene assigned.
- D-Glucose [cytoplasm] ⇌ D-Glucose [Golgi]. Glucose transport, Golgi apparatus, encoded by Slc2a1.
- L-Leucine [extracellular] + Sodium [extracellular] → L-Leucine [cytoplasm] + Sodium [cytoplasm]. L-leucine transport in via sodium symport, encoded by (Slc38a1) or (Slc7a3) or (Slc3a2) or (Slc7a2) or (Slc7a1) or (Slc6a14) or (Slc38a4).
- L-Leucine [cytoplasm] ⇌ L-Leucine [mitochondrion]. Leucine mitochondrial transport, no gene assigned.
- L-Leucine [extracellular] ⇌ L-Leucine [cytoplasm]. L-leucine transport via diffusion, encoded by (Slc43a1) or (Slc43a2).
- L-Leucine [cytoplasm] + L-Methionine [extracellular] → L-Leucine [extracellular] + L-Methionine [cytoplasm]. Methionine/Leucine exchange (Met in), encoded by Slc3a2 and Slc7a5.
- 2 ATP [cytoplasm] + 2 H2O [cytoplasm] + 3 Norepinephrine [cytoplasm] → 2 ADP [cytoplasm] + 2 H+ [cytoplasm] + 3 Norepinephrine [extracellular] + 2 Phosphate [cytoplasm]. Noradrenaline secretion via secretory vesicle (ATP driven), encoded by (Slc18a1) or (Slc18a2).
- 2 Sodium [extracellular] + Norepinephrine [extracellular] ⇌ 2 Sodium [cytoplasm] + Norepinephrine [cytoplasm]. NRPPHRt4(2)r, encoded by (Slc6a2) or (Slc6a3).

Subsystem: Transport